Cardiolipin Biosynthesis CL(16:0/18:1(11Z)/18:1(11Z)/18:1(9Z)) (SMP0027167, PW028044)

Organism: Homo sapiens
Category: Metabolite Pathway / Metabolic

Summary
Cardiolipin (CL) is an important component of the inner mitochondrial membrane where it constitutes about 20% of the total lipid composition. It is essential for the optimal function of numerous enzymes that are involved in mitochondrial energy metabolism. (Wikipedia) Cardiolipin biosynthesis occurs mainly in the mitochondria, but there also exists an alternative synthesis route for CDP-diacylglycerol that takes place in the endoplasmic reticulum. This second route may supplement this pathway. All membrane-localized enzymes are coloured dark green in the image. First, dihydroxyacetone phosphate (or glycerone phosphate) from glycolysis is used by the cytosolic enzyme glycerol-3-phosphate dehydrogenase [NAD(+)] to synthesize sn-glycerol 3-phosphate. Second, the mitochondrial outer membrane enzyme glycerol-3-phosphate acyltransferase esterifies an acyl-group to the sn-1 position of sn-glycerol 3-phosphate to form 1-acyl-sn-glycerol 3-phosphate (lysophosphatidic acid or LPA). Third, the enzyme 1-acyl-sn-glycerol-3-phosphate acyltransferase converts LPA into phosphatidic acid (PA or 1,2-diacyl-sn-glycerol 3-phosphate) by esterifying an acyl-group to the sn-2 position of the glycerol backbone. PA is then transferred to the inner mitochondrial membrane to continue cardiolipin synthesis. Fourth, magnesium-dependent phosphatidate cytidylyltransferase catalyzes the conversion of PA into CDP-diacylglycerol. Fifth, CDP-diacylglycerol--glycerol-3-phosphate 3-phosphatidyltransferase synthesizes phosphatidylglycerophosphate (PGP). Sixth, phosphatidylglycerophosphatase and protein-tyrosine phosphatase dephosphorylates PGP to form phosphatidylglycerol (PG). Last, cardiolipin synthase catalyzes the synthesis of cardiolipin by transferring a phosphatidyl group from a second CDP-diacylglycerol to PG. It requires a divalent metal cation cofactor.

Proteins
Phosphatidate cytidylyltransferase 2 (CDS2, O95674); Cardiolipin synthase (CRLS1, Q9UJA2); CDP-diacylglycerol--glycerol-3-phosphate 3-phosphatidyltransferase, mitochondrial (PGS1, Q32NB8); Glycerol-3-phosphate acyltransferase 1, mitochondrial (GPAM, Q9HCL2); Glycerol-3-phosphate dehydrogenase [NAD(+)], cytoplasmic (GPD1, P21695); Phosphatidylglycerophosphatase and protein-tyrosine phosphatase 1 (PTPMT1, Q8WUK0); 1-acyl-sn-glycerol-3-phosphate acyltransferase epsilon (AGPAT5, Q9NUQ2)

Metabolites
CDP-DG(16:0/18:1(11Z)); CDP-DG(18:1(11Z)/18:1(9Z)); CL(16:0/18:1(11Z)/18:1(11Z)/18:1(9Z)); Coenzyme A; Cytidine monophosphate; Cytidine triphosphate; Dihydroxyacetone phosphate; Glycerol 3-phosphate; Hydrogen Ion; LPA(16:0/0:0); NAD; NADH; PA(16:0/18:1(11Z)); PG(16:0/18:1(11Z)); PGP(16:0/18:1(11Z)); Palmityl-CoA; Phosphate; Pyrophosphate; Water; cis-Vaccenoyl-CoA

Steps
1. NADH + Dihydroxyacetone phosphate + Hydrogen Ion => NAD + Glycerol 3-phosphate; catalyst: Glycerol-3-phosphate dehydrogenase [NAD(+)], cytoplasmic (GPD1)
2. Palmityl-CoA + Glycerol 3-phosphate => Coenzyme A + LPA(16:0/0:0); catalyst: Glycerol-3-phosphate acyltransferase 1, mitochondrial (GPAM)
3. LPA(16:0/0:0) + cis-Vaccenoyl-CoA => Coenzyme A + PA(16:0/18:1(11Z)); catalyst: 1-acyl-sn-glycerol-3-phosphate acyltransferase epsilon (AGPAT5)
4. Cytidine triphosphate + PA(16:0/18:1(11Z)) => CDP-DG(16:0/18:1(11Z)) + Pyrophosphate; catalyst: Phosphatidate cytidylyltransferase 2 (CDS2); EC 2.7.7.41
5. CDP-DG(16:0/18:1(11Z)) + Glycerol 3-phosphate => Cytidine monophosphate + PGP(16:0/18:1(11Z)); catalyst: CDP-diacylglycerol--glycerol-3-phosphate 3-phosphatidyltransferase, mitochondrial (PGS1); EC 2.7.8.5
6. Water + PGP(16:0/18:1(11Z)) => PG(16:0/18:1(11Z)) + Phosphate; catalyst: Phosphatidylglycerophosphatase and protein-tyrosine phosphatase 1 (PTPMT1)
7. CDP-DG(18:1(11Z)/18:1(9Z)) + PG(16:0/18:1(11Z)) => Cytidine monophosphate + CL(16:0/18:1(11Z)/18:1(11Z)/18:1(9Z)); catalyst: Cardiolipin synthase (CRLS1)

Linked pathways
Glycolysis via Dihydroxyacetone phosphate

References
PMID 16678169, PMID 21173190, PMID 22409430, PMID 18238778, PMID 16460752, PMID 24549054, PMID 7772607, PMID 14702039, PMID 17974005